Organism: Mus musculus
Category: Metabolic

Summary:
A triglyceride (TG, triacylglycerol, TAG, or triacylglyceride) is an ester derived from glycerol and three fatty acids. Triglycerides are the main constituents of body fat in humans and other animals, as well as vegetable fat. They are also present in the blood to enable the bidirectional transference of adipose fat and blood glucose from the liver, and are a major component of human skin oils (Wikipedia). De novo biosynthesis of triglycerides is also known as the phosphatidic acid pathway, and it is mainly associated with the liver and adipose tissue. All membrane-localized enzymes are coloured dark green in the image. First, dihydroxyacetone phosphate (or glycerone phosphate) from glycolysis is used by the cytosolic enzyme glycerol-3-phosphate dehydrogenase [NAD(+)] to synthesize sn-glycerol 3-phosphate. Second, the mitochondrial outer membrane enzyme glycerol-3-phosphate acyltransferase esterifies an acyl-group to the sn-1 position of sn-glycerol 3-phosphate to form 1-acyl-sn-glycerol 3-phosphate (lysophosphatidic acid or LPA). The next three steps are localized to the endoplasmic reticulum membrane. The enzyme 1-acyl-sn-glycerol-3-phosphate acyltransferase converts LPA into phosphatidic acid (1,2-diacyl-sn-glycerol 3-phosphate) by esterifying an acyl-group to the sn-2 position of the glycerol backbone. Next, magnesium-dependent phosphatidate phosphatase catalyzes the conversion of phosphatidic acid into diacylglycerol. Last, the enzyme diacylglycerol O-acyltransferase synthesizes triacylglycerol from diacylglycerol and a fatty acyl-CoA.

Reactions:
1. NADH + Dihydroxyacetone phosphate + Hydrogen Ion => NAD + Glycerol 3-phosphate; catalysed by Glycerol-3-phosphate dehydrogenase [NAD(+)], cytoplasmic (Gpd1)
2. Isoheneicosanoyl-CoA + Glycerol 3-phosphate => Coenzyme A + LPA(i-21:0/0:0); catalysed by Glycerol-3-phosphate acyltransferase 1, mitochondrial (Gpam)
3. Transport: LPA(i-21:0/0:0) [Mitochondrial Outer Membrane] => LPA(i-21:0/0:0) [Endoplasmic Reticulum Membrane]
4. LPA(i-21:0/0:0) + Pentadecanoyl-CoA => Coenzyme A + PA(i-21:0/15:0); catalysed by 1-acyl-sn-glycerol-3-phosphate acyltransferase beta (Agpat2)
5. Water + PA(i-21:0/15:0) => DG(i-21:0/15:0/0:0) + Phosphate; catalysed by Phosphatidate phosphatase LPIN1 (Lpin1)
6. DG(i-21:0/15:0/0:0) + Isoheptadecanoyl-CoA => Coenzyme A + TG(i-21:0/15:0/i-17:0); catalysed by Diacylglycerol O-acyltransferase 1 (Dgat1)

Linked pathways:
Glycolysis via Dihydroxyacetone phosphate

Proteins:
Diacylglycerol O-acyltransferase 1 (Dgat1, Q9Z2A7); Glycerol-3-phosphate acyltransferase 1, mitochondrial (Gpam, Q61586); Phosphatidate phosphatase LPIN1 (Lpin1, Q91ZP3); 1-acyl-sn-glycerol-3-phosphate acyltransferase beta (Agpat2, Q8K3K7); Glycerol-3-phosphate dehydrogenase [NAD(+)], cytoplasmic (Gpd1, P13707)

Metabolites:
Coenzyme A; DG(i-21:0/15:0/0:0); Dihydroxyacetone phosphate; Glycerol 3-phosphate; Hydrogen Ion; Isoheneicosanoyl-CoA; Isoheptadecanoyl-CoA; LPA(i-21:0/0:0); NAD; NADH; PA(i-21:0/15:0); Pentadecanoyl-CoA; Phosphate; TG(i-21:0/15:0/i-17:0); Water

Pathway: De Novo Triacylglycerol Biosynthesis TG(i-21:0/15:0/i-17:0) (SMP0104030, PW105070)